One subsystem of Model Exported from COBRA Toolbox (Ampholyt/ppa-yli-comparison), a genome-scale metabolic model of Yarrowia lipolytica CLIB122: 24 reactions.

1. laurate transport, ER membrane-lipid particle
   laurate (m1470) <=> laurate (m1478)  (cytoplasm)

2. myristate transport, ER membrane-lipid particle
   myristate (m1472) <=> myristate (m1481)  (cytoplasm)

3. lignoceric acid transport, ER membrane-lipid particle
   lignoceric acid (m1506) <=> lignoceric acid (m1510)  (cytoplasm)

4. cerotic acid transport, ER membrane-lipid particle
   cerotic acid (m1507) <=> cerotic acid (m1512)  (cytoplasm)

5. episterol transport, ER membrane-lipid particle
   episterol (m232) <=> episterol (m1583)  (cytoplasm)

6. fecosterol transport, ER membrane-lipid particle
   fecosterol (m237) <=> fecosterol (m1586)  (cytoplasm)

7. lanosterol transport, ER membrane-lipid particle
   lanosterol (m239) <=> lanosterol (m1589)  (cytoplasm)

8. zymosterol transport, ER membrane-lipid particle
   zymosterol (m241) <=> zymosterol (m1592)  (cytoplasm)

9. ergosteryl palmitoleate transport, ER membrane-lipid particle
   ergosteryl palmitoleate (m245) <=> ergosteryl palmitoleate (m1579)  (cytoplasm)

10. ergosteryl oleate transport, ER membrane-lipid particle
   ergosteryl oleate (m236) <=> ergosteryl oleate (m1581)  (cytoplasm)

11. episteryl palmitoleate transport, ER membrane-lipid particle
   episteryl palmitoleate (m244) <=> episteryl palmitoleate (m1582)  (cytoplasm)

12. episteryl oleate transport, ER membrane-lipid particle
   episteryl oleate (m234) <=> episteryl oleate (m1584)  (cytoplasm)

13. fecosteryl palmitoleate transport, ER membrane-lipid particle
   fecosteryl palmitoleate (m246) <=> fecosteryl palmitoleate (m1585)  (cytoplasm)

14. fecosteryl oleate transport, ER membrane-lipid particle
   fecosteryl oleate (m238) <=> fecosteryl oleate (m1587)  (cytoplasm)

15. lanosteryl palmitoleate transport, ER membrane-lipid particle
   lanosteryl palmitoleate (m247) <=> lanosteryl palmitoleate (m1588)  (cytoplasm)

16. lanosteryl oleate transport, ER membrane-lipid particle
   lanosteryl oleate (m240) <=> lanosteryl oleate (m1590)  (cytoplasm)

17. zymosteryl palmitoleate transport, ER membrane-lipid particle
   zymosteryl palmitoleate (m248) <=> zymosteryl palmitoleate (m1591)  (cytoplasm)

18. zymosteryl oleate transport, ER membrane-lipid particle
   zymosteryl oleate (m242) <=> zymosteryl oleate (m1593)  (cytoplasm)

19. TAG transport, ER membrane-lipid particle
   triglyceride (m1634) <=> triglyceride (m1640)  (cytoplasm)

20. phosphatidylcholine transport, ER membrane-lipid particle
   phosphatidylcholine (m1632) <=> phosphatidylcholine (m1701)  (cytoplasm)

21. phosphatidylethanolamine transport, ER membrane-lipid particle
   phosphatidylethanolamine (m1633) <=> phosphatidylethanolamine (m1700)  (cytoplasm)

22. 1-acylglycerophosphocholine transport, ER membrane-lipid particle
   1-acylglycerophosphocholine (m1657) <=> 1-acylglycerophosphocholine (m1702)  (cytoplasm)

23. 1-acylglycerophosphoethanolamine transport, ER membrane-lipid particle
   1-acylglycerophosphoethanolamine (m1656) <=> 1-acylglycerophosphoethanolamine (m1699)  (cytoplasm)

24. phosphatidate transport, lipid particle-ER membrane
   phosphatidate (m1705) <=> phosphatidate (m378)  (cytoplasm)

Subsystem: Transport, ER membrane to lipid particle